556499.3 (emmamglass/ProbioticsAndWomensHealth): Biotin metabolism
Organism: Propionibacterium acidifaciens
4 reactions and 3 genes.
The model file names no subsystems; reactions are grouped by the subsystem or pathway that their identifiers have in BiGG, VMH, KEGG or MetaCyc, so a group may be only a fragment of its pathway.
Gene identifiers with a prefix, such as gbi:PG2T_02850, appear to be sequence matches in KEGG and can belong to other species.

1. S-Adenosyl-L-Methionine:Malonyl-Coa O-Methyltransferase (rxn16385_c), EC 2.1.1.197
   S-Adenosyl-L-methionine + Malonyl-CoA <=> Malonyl-CoA methyl ester + S-Adenosyl-homocysteine  (cytosol)
   Genes: gbi:PG2T_02850

2. 7,8-Diaminononanoate:carbon-dioxide cyclo-ligase (rxn27785_c), EC 6.3.3.3
   7-8-Diaminononanoate + ATP + CO2 => Dethiobiotin + ADP + Phosphate + 3 H+  (cytosol)
   Genes: sgl:SG1466

3. Biotin:CoA ligase (AMP-forming) (rxn00792_c), EC 6.2.1.11, 6.3.4.10, 6.3.4.11
   BIOT + ATP => Biotinyl-5-AMP + PPi  (cytosol)
   Genes: pacd:EGX94_10760

4. Biotinyl-5'-AMP:apo-[carboxylase] ligase (AMP-forming) (rxn06864_c), EC 6.3.4.10, 6.3.4.11, 6.3.4.15
   Apo-[carboxylase] + Biotinyl-5-AMP <=> Holo-[carboxylase] + AMP + 2 H+  (cytosol)
   Genes: pacd:EGX94_10760

Genes: gbi:PG2T_02850, sgl:SG1466, pacd:EGX94_10760